Streptomycin biosynthesis in Lacticaseibacillus paracasei
Subsystem of Lactobacillus paracasei strain DPC2071 (Tjmoutinho/Lactobacillus), a genome-scale metabolic model of Lacticaseibacillus paracasei. It holds 7 reactions and 7 genes.
The model file names no subsystems; reactions are grouped by the subsystem or pathway that their identifiers have in BiGG, VMH, KEGG or MetaCyc, so a group may be only a fragment of its pathway.

1. dTTP:alpha-D-glucose-1-phosphate thymidylyltransferase, EC 2.7.7.24
   Glucose-1-phosphate + TTP ⇌ PPi + dTDPglucose  (cytosol)
   Genes: 1597__SBML_DOTrSBML_DOT__peg_._2123

2. dTDPglucose 4,6-hydro-lyase, EC 4.2.1.46
   dTDPglucose → H2O + dTDP-4-oxo-6-deoxy-D-glucose  (cytosol)
   Genes: 1597__SBML_DOTrSBML_DOT__peg_._2121

3. dTDP-4-dehydro-6-deoxy-D-glucose 3,5-epimerase, EC 5.1.3.13
   dTDP-4-oxo-6-deoxy-D-glucose ⇌ dTDP-4-oxo-L-rhamnose  (cytosol)
   Genes: 1597__SBML_DOTrSBML_DOT__peg_._2122

4. dTDP-6-deoxy-L-mannose:NADP+ 4-oxidoreductase, EC 1.1.1.133
   NADP + dTDP-rhamnose ⇌ NADPH + H+ + dTDP-4-oxo-L-rhamnose  (cytosol)
   Genes: 1597__SBML_DOTrSBML_DOT__peg_._2120 or 1597__SBML_DOTrSBML_DOT__peg_._2120

5. 1D-myo-Inositol 3-phosphate phosphohydrolase, EC 3.1.3.25
   H2O + Inositol 3-phosphate → Phosphate + L-Inositol  (cytosol)
   Genes: 1597__SBML_DOTrSBML_DOT__peg_._1366

6. ATP:streptomycin 6-phosphotransferase, EC 2.7.1.72
   ATP + Streptomycin ⇌ ADP + Streptomycin 6-phosphate  (cytosol)
   Genes: 1597__SBML_DOTrSBML_DOT__peg_._1247

7. ATP:D-glucose 6-phosphotransferase, EC 2.7.1.1, 2.7.1.2
   ATP + D-Glucose ⇌ ADP + H+ + D-glucose-6-phosphate  (cytosol)
   Genes: 1597__SBML_DOTrSBML_DOT__peg_._1719

Genes: 1597__SBML_DOTrSBML_DOT__peg_._2122, 1597__SBML_DOTrSBML_DOT__peg_._2121, 1597__SBML_DOTrSBML_DOT__peg_._2123, 1597__SBML_DOTrSBML_DOT__peg_._1366, 1597__SBML_DOTrSBML_DOT__peg_._1247, 1597__SBML_DOTrSBML_DOT__peg_._1719, 1597__SBML_DOTrSBML_DOT__peg_._2120